AGORA2 Blautia torques ERR1022479: Urea cycle
Organism: Blautia torques ERR1022479
7 reactions and 14 genes.

reaction | equation | compartment | EC | gene rule | PMID
N-acetylglutamate synthase | Acetyl-CoA + L-glutamate -> N-acetyl-L-glutamate(2-) + CoA + H+ | cytosol | 2.3.1.1 | ERR1022479.contigs.RAST.CDS.4390 or ERR1022479.contigs.RAST.CDS.3210 | -
Acetylornithine deacetylase, reversible | N(2)-acetyl-L-ornithine + H2O <-> Acetate + Ornithine | cytosol | 3.5.1.14, 3.5.1.16 | ERR1022479.contigs.RAST.CDS.5645 or ERR1022479.contigs.RAST.CDS.3093 or ERR1022479.contigs.RAST.CDS.4511 | -
ornithine carbamoyltransferase | Carbamoyl phosphate + Ornithine <-> L-citrulline + H+ + phosphate | cytosol | 2.1.3.3 | ERR1022479.contigs.RAST.CDS.879 or ERR1022479.contigs.RAST.CDS.4510 or ERR1022479.contigs.RAST.CDS.3716 | -
Ornithine Decarboxylase | H+ + Ornithine -> CO2 + Putrescine | cytosol | 4.1.1.17 | ERR1022479.contigs.RAST.CDS.4760 or ERR1022479.contigs.RAST.CDS.684 | -
Spermidine Synthase | S-Adenosylmethioninamine + Putrescine -> 5-Methylthioadenosine + H+ + Spermidine | cytosol | 2.5.1.16 | ERR1022479.contigs.RAST.CDS.4785 or ERR1022479.contigs.RAST.CDS.1755 | -
N-acetyl-g-glutamyl-phosphate reductase | 2-acetamido-5-oxopentanoate + NADP+ + phosphate <-> N-acetyl-L-gamma-glutamyl phosphate(3-) + H+ + NADPH | cytosol | 1.2.1.38 | ERR1022479.contigs.RAST.CDS.1557 or ERR1022479.contigs.RAST.CDS.3212 | -
L-Glutamate 5-Semialdehyde Dehydratase (Spontaneous) | L-Glutamate 5-semialdehyde -> 1-Pyrroline-5-carboxylate + H2O + H+ | cytosol | - | - | -